One subsystem of AGORA2 Streptococcus pneumoniae England14 9, a genome-scale metabolic model of Streptococcus pneumoniae England14 9, version 2.01: 7 reactions and 2 genes.

- Fe2+ + Protoporphyrin -> 2 H+ + Protoheme in the cytosol. Ferrochelatase, Cytosol, encoded by CN75_RS07720.
- L-Glutamate 1-semialdehyde <-> 5-Amino-4-oxopentanoate in the cytosol. glutamate-1-semialdehyde aminotransferase (EC 5.4.3.8), no gene assigned.
- 2 5-Amino-4-oxopentanoate -> 2 H2O + H+ + Porphobilinogen in the cytosol. Porphobilinogen Synthase (EC 4.2.1.24), no gene assigned.
- H2O + 4 Porphobilinogen -> Hydroxymethylbilane + 4 Ammonium in the cytosol. Hydroxymethylbilane Synthase (EC 2.5.1.61, 4.3.1.8), no gene assigned.
- Hydroxymethylbilane -> H2O + Uroporphyrinogen III in the cytosol. Uroporphyrinogen-Iii Synthase (EC 4.2.1.75), no gene assigned.
- 4 H+ + Uroporphyrinogen III -> 4 CO2 + Coproporphyrinogen III in the cytosol. Uroporphyrinogen Decarboxylase (Uroporphyrinogen Iii) (EC 4.1.1.37), no gene assigned.
- Coproporphyrinogen III + 2 H+ + O2 -> 2 CO2 + 2 H2O + Protoporphyrinogen IX in the cytosol. Coproporphyrinogen Oxidase (O2 Required) (EC 1.3.3.3), encoded by CN75_RS09450.

Genes: CN75_RS09450, CN75_RS07720

Subsystem: Heme synthesis